Valine, leucine, and isoleucine metabolism in Bacteroides sp. 2_1_7
Subsystem of AGORA 1.03 Bacteroides sp. 2_1_7, a genome-scale metabolic model of Bacteroides sp. 2_1_7. It holds 24 reactions and 13 genes.

reaction | equation | compartment | EC | gene rule | PMID
dihydroxy-acid dehydratase (2,3-dihydroxy-3-methylbutanoate) | (R)-2,3-Dihydroxy-3-methylbutanoate => 3-methyl-2-oxobutanoate + H2O | cytosol | 4.2.1.9 | 457388.5.peg.2143 or 457388.5.peg.3772 | -
3-methyl-2-oxobutanoate synthase | 3-Carboxy-3-hydroxy-4-methylpentanoate + CoA + H+ <=> 3-methyl-2-oxobutanoate + Acetyl-CoA + H2O | cytosol | - | 457388.5.peg.2133 | -
Valine Transaminase | 2-Oxoglutarate + L-valine <=> 3-methyl-2-oxobutanoate + L-glutamate(1-) | cytosol | 2.6.1.42, 2.6.1.6 | 457388.5.peg.3290 | -
Isoleucine Transaminase | 2-Oxoglutarate + L-isoleucine <=> 3-methyl-2-oxopentanoate + L-glutamate(1-) | cytosol | 2.6.1.42 | 457388.5.peg.3290 | -
Leucine Transaminase | 2-Oxoglutarate + L-leucine <=> 4-methyl-2-oxopentanoate + L-glutamate(1-) | cytosol | 2.6.1.42, 2.6.1.6, 2.6.1.67 | 457388.5.peg.3290 | -
citramalate synthase | Acetyl-CoA + H2O + pyruvate => (R)-2-Methylmalate + CoA + H+ | cytosol | - | 457388.5.peg.2130 | -
3-isopropylmalate dehydrogenase (EC 1.1.1.85) | 3-Carboxy-2-hydroxy-4-methylpentanoate + NAD+ <=> 3-Carboxy-4-methyl-2-oxopentanoate + H+ + NADH | cytosol | - | 457388.5.peg.2128 | -
2-Oxo-4-methyl-3-carboxypentanoate decarboxylation | 3-Carboxy-4-methyl-2-oxopentanoate + H+ => 4-methyl-2-oxopentanoate + CO2 | cytosol | 1.1.1.85 | - | -
3-isopropylmalate dehydratase | 3-Carboxy-2-hydroxy-4-methylpentanoate <=> 2-Isopropylmaleate + H2O | cytosol | 4.2.1.33 | 457388.5.peg.2131 and 457388.5.peg.2132 | -
2-isopropylmalate hydratase | 2-Isopropylmaleate + H2O <=> 3-Carboxy-3-hydroxy-4-methylpentanoate | cytosol | 4.2.1.33 | 457388.5.peg.2131 and 457388.5.peg.2132 | -
ketol-acid reductoisomerase (2,3-dihydroxy-3-methylbutanoate) | (R)-2,3-Dihydroxy-3-methylbutanoate + NADP+ <=> (S)-2-Acetolactate + H+ + NADPH | cytosol | 1.1.1.383, 1.1.1.86 | 457388.5.peg.2139 | -
2-Acetolactate pyruvate-lyase (carboxylating) | (S)-2-Acetolactate + Thiamine diphosphate <=> Hydroxy ethyl Thiamin diphosphate + pyruvate | cytosol | 2.2.1.6 | 457388.5.peg.2141 and 457388.5.peg.2142 | -
(S)-2-Aceto-2-hydroxybutanoate pyruvate-lyase (carboxylating) | 2-Oxobutanoate + Hydroxy ethyl Thiamin diphosphate <=> (S)-2-Aceto-2-hydroxybutanoate + Thiamine diphosphate | cytosol | - | 457388.5.peg.2141 and 457388.5.peg.2142 | -
(S)-2-Aceto-2-hydroxybutanoate isomerase | (S)-2-Aceto-2-hydroxybutanoate <=> (R)-3-Hydroxy-3-methyl-2-oxopentanoate | cytosol | - | 457388.5.peg.2139 | -
(R)-2,3-Dihydroxy-3-methylpentanoate:NADP+ oxidoreductase | (R)-2,3-Dihydroxy-3-methylpentanoate + NADP+ <=> (R)-3-Hydroxy-3-methyl-2-oxopentanoate + H+ + NADPH | cytosol | - | 457388.5.peg.2139 | -
ketol-acid reductoisomerase (2-Acetolactate) | (S)-2-Aceto-2-hydroxybutanoate + H+ + NADPH <=> (R)-2,3-Dihydroxy-3-methylpentanoate + NADP+ | cytosol | 1.1.1.86 | 457388.5.peg.2139 | -
Dihydroxy-acid dehydratase (2,3-dihydroxy-3-methylpentanoate) | (R)-2,3-Dihydroxy-3-methylpentanoate => 3-methyl-2-oxopentanoate + H2O | cytosol | 4.2.1.9 | 457388.5.peg.2143 or 457388.5.peg.3772 | -
pyruvatethiamin diphosphate acetaldehydetransferase | H+ + pyruvate + Thiamine diphosphate => CO2 + Hydroxy ethyl Thiamin diphosphate | cytosol | - | 457388.5.peg.2141 and 457388.5.peg.2142 | -
Lipoamide synthase | S-Acetyldihydrolipoamide + Thiamine diphosphate => Hydroxy ethyl Thiamin diphosphate + lipoamide | cytosol | - | - | -
(S)-2-Acetolactate isomerase | (S)-2-Acetolactate <=> 2-Oxo-3-hydroxyisovalerate | cytosol | - | 457388.5.peg.2139 | -
ketol-acid reductoisomerase (2,3-dihydroxy-3-methylbutanoate) | (R)-2,3-Dihydroxy-3-methylbutanoate + NADP+ <=> 2-Oxo-3-hydroxyisovalerate + H+ + NADPH | cytosol | - | 457388.5.peg.2139 | -
Leucine oxidation by gut bacteria | 2 H2O + 3 L-leucine => CO2 + 2 Isocaproate + Isovalerate, 3-Methylbutanoate + 3 Ammonium | cytosol | - | - | -
Methylmalonyl Coenzyme A Decarboxylase | H+ + (S)-methylmalonyl-CoA(5-) => CO2 + Propanoyl-CoA | cytosol | 4.1.1.41, 4.1.1.9 | 457388.5.peg.3781 and 457388.5.peg.3784 | -
Valine oxidation by gut bacteria | 4 H2O + 5 L-valine => CO2 + H+ + 6 Isobutyrate, 2-Methylpropanoate + 5 Ammonium | cytosol | - | - | -